2-Oxocarboxylic acid metabolism - Wolbachia endosymbiont of Ceratosolen solmsi
KEGG pathway weno01210
Organism: Wolbachia endosymbiont of Ceratosolen solmsi (Prokaryotes > Bacteria > Alphaproteobacteria > Wolbachia)
Projected from a reference pathway through KEGG orthologs, so not all of it need apply to this organism.
Only part of this genome's gene assignments is listed here.
Class: Pathway map

## Citrate cycle, first carbon oxidation, oxaloacetate => 2-oxoglutarate (module M00010, complete in this genome)
Step 1: Oxaloacetate + Acetyl-CoA => Citrate. Citrate + CoA <=> Acetyl-CoA + H2O + Oxaloacetate (R00351, EC 2.3.3.1). Catalysed by citrate synthase: HUB95_05815.
Step 2: Citrate => Isocitrate. Citrate <=> cis-Aconitate + H2O (R01325, EC 4.2.1.3). Catalysed by aconitate hydratase A / 2-methylisocitrate dehydratase: acnA (HUB95_05660). Then: Isocitrate <=> cis-Aconitate + H2O (R01900, EC 4.2.1.3). Catalysed by aconitate hydratase A / 2-methylisocitrate dehydratase: acnA. Alternatively: Citrate <=> Isocitrate (R01324, EC 4.2.1.3). Catalysed by aconitate hydratase A / 2-methylisocitrate dehydratase: acnA.
Step 3: Isocitrate => 2-Oxoglutarate. Isocitrate + NADP+ <=> Oxalosuccinate + NADPH + H+ (R01899, EC 1.1.1.42). Catalysed by isocitrate dehydrogenase: icd (HUB95_01830). Then: Oxalosuccinate <=> 2-Oxoglutarate + CO2 (R00268, EC 1.1.1.42). Catalysed by isocitrate dehydrogenase: icd. Alternatively: Isocitrate + NADP+ <=> 2-Oxoglutarate + CO2 + NADPH + H+ (R00267, EC 1.1.1.42). Catalysed by isocitrate dehydrogenase: icd.

## Further reactions
- N-Acetyl-L-glutamate => N-Acetyl-L-glutamate 5-phosphate. ATP + N-Acetyl-L-glutamate <=> ADP + N-Acetyl-L-glutamate 5-phosphate (R02649, EC 2.7.2.8). Catalysed by acetylglutamate kinase: argB (HUB95_02590).
- N-Acetyl-L-glutamate 5-semialdehyde => N-Acetylornithine. N-Acetylornithine + 2-Oxoglutarate <=> N-Acetyl-L-glutamate 5-semialdehyde + L-Glutamate (R02283, EC 2.6.1.11). Catalysed by acetylornithine/N-succinyldiaminopimelate aminotransferase: HUB95_03800.
- 2-Oxoglutarate => Succinyl-CoA. 2-Oxoglutarate + CoA + NAD+ <=> Succinyl-CoA + CO2 + NADH + H+ (R08549, EC 1.2.1.105). Catalysed by dihydrolipoyl dehydrogenase: lpdA (HUB95_01955), lpdA (HUB95_04325); 2-oxoglutarate dehydrogenase E2 component (dihydrolipoamide succinyltransferase): odhB (HUB95_03095).
- 2-Oxoadipate => Glutaryl-CoA. 2-Oxoadipate + CoA + NAD+ <=> Glutaryl-CoA + CO2 + NADH + H+ (R01933, EC 1.2.1.-). Catalysed by dihydrolipoyl dehydrogenase: lpdA; 2-oxoglutarate dehydrogenase E2 component (dihydrolipoamide succinyltransferase): odhB.
- Pyruvate => Acetyl-CoA. Pyruvate + CoA + NAD+ <=> Acetyl-CoA + CO2 + NADH + H+ (R00209, EC 1.2.1.104). Catalysed by pyruvate dehydrogenase E1 component subunit alpha: pdhA (HUB95_03230); dihydrolipoyl dehydrogenase: lpdA; pyruvate dehydrogenase E2 component (dihydrolipoyllysine-residue acetyltransferase): HUB95_00905.
- 3-Methyl-2-oxobutanoic acid => 2-Methylpropanoyl-CoA. 3-Methyl-2-oxobutanoic acid + CoA + NAD+ <=> 2-Methylpropanoyl-CoA + CO2 + NADH + H+ (R01210, EC 1.2.1.25). Catalysed by dihydrolipoyl dehydrogenase: lpdA.
- (S)-3-Methyl-2-oxopentanoic acid => (S)-2-Methylbutanoyl-CoA. (S)-3-Methyl-2-oxopentanoic acid + CoA + NAD+ <=> (S)-2-Methylbutanoyl-CoA + CO2 + NADH + H+ (R03171, EC 1.2.1.25). Catalysed by dihydrolipoyl dehydrogenase: lpdA.
- 4-Methyl-2-oxopentanoate => 3-Methylbutanoyl-CoA. 4-Methyl-2-oxopentanoate + CoA + NAD+ <=> 3-Methylbutanoyl-CoA + CO2 + NADH + H+ (R01651, EC 1.2.1.25). Catalysed by dihydrolipoyl dehydrogenase: lpdA.

## Modules complete in this genome
- Citrate cycle, first carbon oxidation, oxaloacetate => 2-oxoglutarate (M00010)
- Citrate cycle, second carbon oxidation, 2-oxoglutarate => oxaloacetate (M00011)
